SRR9205715.asm1 (Gibbons-Lab/2021_microbiome_course_data): Alanine and Aspartate Metabolism
Organism: an organism or community that the file does not name
9 reactions and 14 genes.
The model file names no subsystems; reactions are grouped by the subsystem or pathway that their identifiers have in BiGG, VMH, KEGG or MetaCyc, so a group may be only a fragment of its pathway.

reaction | equation | compartment | EC | gene rule | PMID
ALAR: Alanine racemase | L-Alanine ⇌ D-Alanine | cytosol | 5.1.1.1 | k141_102_54 or k141_62_38 | -
ALATA_L: L-alanine transaminase | 2-Oxoglutarate + L-Alanine ⇌ L-Glutamate + Pyruvate | cytosol | 2.6.1.2 | k141_155_365 or k141_68_155 or k141_79_6 | -
ASPTA: Aspartate transaminase | 2-Oxoglutarate + L-Aspartate ⇌ L-Glutamate + Oxaloacetate | cytosol | 2.6.1.1 | k141_124_343 or k141_155_365 or k141_68_155 or k141_79_6 | -
ASNNpp: L-asparaginase | L-Asparagine + H2O → L-Aspartate + Ammonium | periplasm | 3.5.1.1, 3.5.1.38, 3.5.5.4 | k141_123_377 or k141_124_80 | -
ASNN: L-asparaginase | L-Asparagine + H2O → L-Aspartate + Ammonium | cytosol | 3.5.1.1, 3.5.1.38, 3.5.5.4 | k141_123_377 or k141_124_80 or k141_134_5 or k141_47_15 | -
ASNS1: Asparagine synthase (glutamine-hydrolysing) | L-Aspartate + ATP + L-Glutamine + H2O → AMP + L-Asparagine + L-Glutamate + H+ + Diphosphate | cytosol | 6.3.5.4 | k141_124_108 or k141_47_15 | -
ASNS2: Asparagine synthetase | L-Aspartate + ATP + Ammonium → AMP + L-Asparagine + H+ + Diphosphate | cytosol | 6.3.1.1, 6.3.5.4 | k141_123_377 or k141_124_108 or k141_134_196 | -
ASPO1: L-aspartate oxidase | L-Aspartate + H2O + O2 → Hydrogen peroxide + Ammonium + Oxaloacetate | cytosol | 1.4.3.16, 1.4.3.2 | k141_131_200 | -
ASPT: L-aspartase | L-Aspartate → Fumarate + Ammonium | cytosol | 4.3.1.1 | k141_123_379 | -